filtered-Reactions.tbl (DriesClose/Validation-PaRMMoSaHN): fatty acid alpha-oxidation I (plants)
Organism: an organism or community that the file does not name
24 reactions and 2 genes.

reaction | equation | compartment | EC | gene rule | PMID
rxn00196_c0: 2,5-dioxopentanoate:NADP+ 5-oxidoreductase | H2O + NADP + 2,5-Dioxopentanoate <-> 2 H+ + 2-Oxoglutarate + NADPH | cytosol | 1.2.1.3, 1.1.1.70 | OCPOBL_10960 or OCPOBL_13455 | -
rxn00506_c0: Acetaldehyde:NAD+ oxidoreductase | H2O + NAD + Acetaldehyde -> 2 H+ + NADH + Acetate | cytosol | 1.2.1.3, 1.1.1.70 | OCPOBL_10960 or OCPOBL_13455 | -
rxn00653_c0: 3-aminopropanal:NAD+ oxidoreductase | 2 H+ + NADH + beta-Alanine <-> H2O + NAD + 3-Aminopropanal | cytosol | 1.2.1.3, 1.1.1.70 | OCPOBL_10960 or OCPOBL_13455 | -
rxn01286_c0: D-Glyceraldehyde:NAD+ oxidoreductase | H2O + NAD + D-Glyceraldehyde -> 2 H+ + NADH + Glycerate | cytosol | 1.2.1.3, 1.1.1.70 | OCPOBL_10960 or OCPOBL_13455 | -
rxn01459_c0: 4-Aminobutyraldehyde:NAD+ oxidoreductase | H2O + NADP + 4-Aminobutanal -> 2 H+ + NADPH + GABA | cytosol | 1.2.1.3, 1.1.1.70 | OCPOBL_10960 or OCPOBL_13455 | -
rxn01851_c0: 4-aminobutanal:NAD+ 1-oxidoreductase | H2O + NAD + 4-Aminobutanal -> 2 H+ + NADH + GABA | cytosol | 1.2.1.3, 1.1.1.70 | OCPOBL_10960 or OCPOBL_13455 | -
rxn01937_c0: Indole-3-acetaldehyde:NAD+ oxidoreductase | H2O + NAD + Indoleacetaldehyde <-> 2 H+ + NADH + Indoleacetate | cytosol | 1.2.1.3, 1.1.1.70 | OCPOBL_10960 or OCPOBL_13455 | -
rxn02106_c0: 2-Propyn-1-al:NAD+ oxidoreductase | H2O + NAD + 2-Propyn-1-al <-> 2 H+ + NADH + Propynoate | cytosol | 1.2.1.3, 1.1.1.70 | OCPOBL_10960 or OCPOBL_13455 | -
rxn02122_c0: D-Glucuronolactone:NAD+ oxidoreductase | 2 H2O + NAD + Glucurone -> 3 H+ + NADH + D-Glucarate | cytosol | 1.2.1.3, 1.1.1.70 | OCPOBL_10960 or OCPOBL_13455 | -
rxn02350_c0: 4-Trimethylammoniobutanal:NAD+ 1-oxidoreductase | H2O + NAD + 4-Trimethylammoniobutanal <-> 2 H+ + NADH + gamma-butyrobetaine | cytosol | 1.2.1.3, 1.1.1.70 | OCPOBL_10960 or OCPOBL_13455 | -
rxn02364_c0: 3,4-Dihydroxyphenylacetaldehyde:NAD+ oxidoreductase | H2O + NAD + Protocatechuatealdehyde <-> 2 H+ + NADH + Homoprotocatechuate | cytosol | 1.2.1.3, 1.1.1.70 | OCPOBL_10960 or OCPOBL_13455 | -
rxn02729_c0: (S)-Methylmalonate semialdehyde:NAD+ oxidoreductase | H2O + NAD + 3-Oxo-2-methylpropanoate <-> 2 H+ + NADH + Methylmalonate | cytosol | 1.2.1.3, 1.1.1.70 | OCPOBL_10960 or OCPOBL_13455 | -
rxn02853_c0: Imidazole acetaldehyde:NAD+ oxidoreductase | H2O + NAD + Imidazole acetaldehyde <-> 2 H+ + NADH + 4-Imidazoleacetate | cytosol | 1.2.1.3, 1.1.1.70 | OCPOBL_10960 or OCPOBL_13455 | -
rxn03106_c0: 3alpha,7alpha-Dihydroxy-5beta-cholestan-26-al:NAD+ oxidoreductase | H2O + NAD + 3alpha,7alpha-Dihydroxy-5beta-cholestan-26-al <-> 2 H+ + NADH + 3alpha,7alpha-Dihydroxy-5beta-cholestanate | cytosol | 1.2.1.3, 1.1.1.70 | OCPOBL_10960 or OCPOBL_13455 | -
rxn03335_c0: 3,4-Dihydroxymandelaldehyde:NAD+ oxidoreductase | H2O + NAD + 3,4-Dihydroxymandelaldehyde <-> 2 H+ + NADH + Dihydroxymandelic acid | cytosol | 1.2.1.3, 1.1.1.70 | OCPOBL_10960 or OCPOBL_13455 | -
rxn03343_c0: 3-Methoxy-4-hydroxyphenylglycolaldehyde:NAD+ oxidoreductase | H2O + NAD + 3-Methoxy-4-hydroxyphenylglycolaldehyde <-> 2 H+ + NADH + Vanillylmandelic acid | cytosol | 1.2.1.3, 1.1.1.70 | OCPOBL_10960 or OCPOBL_13455 | -
rxn03354_c0: 5-Hydroxyindoleacetaldehyde:NAD+ oxidoreductase | H2O + NAD + 5-Hydroxyindoleacetaldehyde <-> 2 H+ + NADH + 5-Hydroxyindoleacetate | cytosol | 1.2.1.3, 1.1.1.70 | OCPOBL_10960 or OCPOBL_13455 | -
rxn03423_c0: N4-Acetylaminobutanal:NAD+ oxidoreductase | H2O + NAD + N4-Acetylaminobutanal <-> 2 H+ + NADH + 4-Acetamidobutanoate | cytosol | 1.2.1.3, 1.1.1.70 | OCPOBL_10960 or OCPOBL_13455 | -
rxn03598_c0: Chloroacetaldehyde:NAD+ oxidoreductase | H2O + NAD + 2-Chloroethanal <-> 2 H+ + NADH + Chloroacetic acid | cytosol | 1.2.1.3, 1.1.1.70 | OCPOBL_10960 or OCPOBL_13455 | -
rxn04234_c0: Aldehyde:NAD+ oxidoreductase | H2O + NAD + Perillaldehyde <-> 2 H+ + NADH + Perillic acid | cytosol | 1.2.1.3, 1.1.1.70 | OCPOBL_10960 or OCPOBL_13455 | -
rxn09975_c0: 1-octanal dehydrogenase (NAD+) | H2O + NAD + octanal <-> 2 H+ + NADH + octanoate | cytosol | 1.2.1.3, 1.1.1.70 | OCPOBL_10960 or OCPOBL_13455 | -
rxn19124_c0: fatty aldehyde dehydrogenase | H2O + NAD + 1-Octanal <-> 2 H+ + NADH + octanoate | cytosol | 1.2.1.3, 1.1.1.70 | OCPOBL_10960 or OCPOBL_13455 | -
rxn33160_c0: 3-Butyn-1-al:NAD+ oxidoreductase | H2O + NAD + 3-Butyn-1-al <-> 2 H+ + NADH + 3-Butynoate | cytosol | 1.2.1.3, 1.1.1.70 | OCPOBL_10960 or OCPOBL_13455 | -
rxn38862_c0: ALDEHYDE DEHYDROGENASE | H2O + NAD + 2-Oxopropanal -> Pyruvate + 2 H+ + NADH | cytosol | 1.2.1.3, 1.1.1.70 | OCPOBL_10960 or OCPOBL_13455 | -